One subsystem of Fischerella-sp-NIES-3754 (paromita98/RECONSTRUCTION-OF-GENOME-SCALE-METABOLIC-MODEL), a genome-scale metabolic model of an organism or community that the file does not name: 5 reactions.

reaction | equation | compartment | EC | gene rule | PMID
D-Glucitol:NAD+ 2-oxidoreductase | NAD + Sorbitol <-> H+ + NADH + D-Fructose | cytosol | 1.1.1.14 | - | -
ATP:D-fructose 6-phosphotransferase | ATP + D-Fructose -> H+ + ADP + D-fructose-6-phosphate | cytosol | 2.7.1.4 | - | -
ATP:D-fructose 6-phosphotransferase | ATP + D-Fructose -> H+ + ADP + 6-O-phosphonato-beta-D-fructofuranose | cytosol | 2.7.1.4 | - | -
L-iditol:NAD+ 2-oxidoreductase | NAD + L-Iditol <-> H+ + NADH + L-Sorbose | cytosol | 1.1.1.14 | - | -
ATP:D-fructose 6-phosphotransferase | ATP + FRUCTOSE -> H+ + ADP + 6-O-phosphonato-beta-D-fructofuranose | cytosol | 2.7.1.4 | - | -

Subsystem: D-sorbitol degradation I